One subsystem of AGORA2 Aeromonas hydrophila SNUFPC A8, a genome-scale metabolic model of Aeromonas hydrophila SNUFPC A8, version 2.01: 6 reactions and 14 genes.

- D-Glucose 1-phosphate + GTP + proton -> GDP-glucose + Diphosphate in the cytosol. GTP:alpha-D-glucose-1-phosphate guanylyltransferase, encoded by AH8_RS0117245 or WP_017410456.1.
- ADP + D-Glucose 1-phosphate + proton <-> ADP alpha-D-glucoside(2-) + hydrogenphosphate in the cytosol. ADP:glucose-1-phosphate adenylyltransferase, encoded by WP_017411253.1 or WP_017410902.1 or WP_017411042.1.
- dTTP + D-Glucose 1-phosphate + proton -> dTDP-glucose(2-) + Diphosphate in the cytosol. Glucose-1-Phosphate Thymidylyltransferase (EC 2.7.7.24), encoded by WP_017410381.1 or AH8_RS0116760.
- dTDP-glucose(2-) -> dTDP-4-dehydro-6-deoxy-alpha-D-glucose(2-) + Water in the cytosol. DTDPglucose 4, 6-Dehydratase (EC 4.2.1.46), encoded by WP_026080406.1 or AH8_RS0116755 or WP_017410380.1 or AH8_RS0116770.
- L-glutamate + UDP-4-ketopentose <-> 2-Oxoglutarate + UDP-4-amino-4-deoxy-L-arabinose in the cytosol. UDP-4-amino-4-deoxy-L-arabinose--oxoglutarate aminotransferase, encoded by WP_017409735.1.
- ATP + alpha-D-Ribose 5-phosphate <-> ADP + proton + D-Ribose 1,5-bisphosphate in the cytosol. ATP:D-ribose-5-phosphate 1-phosphotransferase, encoded by WP_017411077.1 or AH8_RS0121755.

Subsystem: Nucleotide sugar metabolism